Pathway: Sulfur metabolism - Helicobacter pylori Shi417
KEGG pathway hhr00920
Organism: Helicobacter pylori Shi417 (Prokaryotes > Bacteria > Campylobacterota > Helicobacter)
Genes are placed on KEGG's reference pathway by orthology. The organism may not use every step.
Class: Metabolism > Energy metabolism

Sulfur is an essential element for life and the metabolism of organic sulfur compounds plays an important role in the global sulfur cycle. Sulfur occurs in various oxidation states ranging from +6 in sulfate to -2 in sulfide (H2S). Sulfate reduction can occur in both an energy consuming assimilatory pathway and an energy producing dissimilatory pathway. The assimilatory pathway, which is found in a wide range of organisms, produces reduced sulfur compounds for the biosynthesis of S-containing amino acids and does not lead to direct excretion of sulfide. In the dissimilatory pathway, which is restricted to obligatory anaerobic bacterial and archaeal lineages, sulfate (or sulfur) is the terminal electron acceptor of the respiratory chain producing large quantities of inorganic sulfide. Both pathways start from the activation of sulfate by reaction with ATP to form adenylyl sulfate (APS). In the assimilatory pathway APS is converted to 3'-phosphoadenylyl sulfate (PAPS) and then reduced to sulfite, and sulfite is further reduced to sulfide by the assimilatory sulfite reductase. In the dissimilatory pathway APS is directly reduced to sulfite, and sulfite is further reduced to sulfide by the dissimilatory sulfite reductase. The capacity for oxidation of sulfur is quite widespread among bacteria and archaea, comprising phototrophs and chemolithoautotrophs. The SOX (sulfur-oxidation) system is a well-known sulfur oxidation pathway and is found in both photosynthetic and non-photosynthetic sulfur-oxidizing bacteria. Green sulfur bacteria and purple sulfur bacteria carry out anoxygenic photosynthesis with reduced sulfur compounds such as sulfide and elemental sulfur, as well as thiosulfate (in some species with the SOX system), as the electron donor for photoautotrophic growth. In some chemolithoautotrophic sulfur oxidizers (such as Thiobacillus denitrificans), it has been suggested that dissimilatory sulfur reduction enzymes operate in the reverse direction, forming a sulfur oxidation pathway from sulfite to APS and then to sulfate.

Cysteine biosynthesis, serine => cysteine (module M00021, complete in this genome)
Step 1: L-Serine => O-Acetyl-L-serine. L-Serine + Acetyl-CoA <=> O-Acetyl-L-serine + CoA (R00586, EC 2.3.1.30). Catalysed by serine O-acetyltransferase: HPSH417_05940.
Step 2: O-Acetyl-L-serine + Hydrogen sulfide => L-Cysteine. O-Acetyl-L-serine + Hydrogen sulfide <=> L-Cysteine + Acetate (R00897, EC 2.5.1.47). Catalysed by cysteine synthase: HPSH417_00515.

Modules complete in this genome
  Cysteine biosynthesis, serine => cysteine (M00021)
